One subsystem of Path2Models BMID000000141334, a genome-scale metabolic model of Fusobacterium nucleatum subsp. nucleatum (strain ATCC 25586 / CIP 101130 / JCM 8532 / LMG 13131): 12 reactions and 18 genes.
The model assigns no subsystems; reactions are grouped by the KEGG pathway of their KEGG reaction, so a group may be only a fragment of its pathway. Arrows are two-way because the pipeline did not curate directions.

1. D-fructose-1,6-bisphosphate D-glyceraldehyde-3-phosphate-lyase (glycerone-phosphate-forming), EC 4.1.2.13
   D-fructofuranose 1,6-bisphosphate(4-) <-> D-glyceraldehyde 3-phosphate + glycerone phosphate  (intracellular)
   Genes: FN0322
   KEGG R01068, R01070

2. ATP:glycerone phosphotransferase, EC 2.7.1.29
   H(+) + ADP + glycerone phosphate <-> ATP + glycerone  (intracellular)
   Genes: FN1840 or FN1841
   KEGG R01011

3. ATP:D-fructose-6-phosphate 1-phosphotransferase, EC 2.7.1.11
   H(+) + D-fructofuranose 1,6-bisphosphate(4-) + ADP <-> ATP + beta-D-fructofuranose 6-phosphate(2-)  (intracellular)
   Genes: FN0410 or FN0798 or FN1159
   KEGG R00756, R04779

4. D-Fructose-1,6-bisphosphate 1-phosphohydrolase, EC 3.1.3.11
   H2O + D-fructofuranose 1,6-bisphosphate(4-) <-> beta-D-fructofuranose 6-phosphate(2-) + phosphate  (intracellular)
   Genes: FN0798 or FN1159 or FN0410
   KEGG R00762, R04780

5. 3-Phospho-D-glycerate:NAD+ 2-oxidoreductase, EC 1.1.1.95
   H(+) + NADH(2-) + 3-phospho-hydroxypyruvate <-> 3-phospho-D-glycerate + NAD(+)  (intracellular)
   Genes: FN0965
   KEGG R01513

6. 2-Phospho-D-glycerate 2,3-phosphomutase, EC 5.4.2.1, 5.4.2.4
   3-phospho-D-glycerate <-> 2-phospho-D-glycerate  (intracellular)
   Genes: FN0729 or FN0730 or FN0808
   KEGG R01518

7. 2-phospho-D-glycerate hydro-lyase (phosphoenolpyruvate-forming), EC 4.2.1.11
   H2O + phosphoenolpyruvate <-> 2-phospho-D-glycerate  (intracellular)
   Genes: FN1764
   KEGG R00658

8. acetyl-CoA:phosphate acetyltransferase, EC 2.3.1.8
   CoA + acetyl phosphate(2-) <-> acetyl-CoA(4-) + phosphate  (intracellular)
   Genes: FN1172
   KEGG R00230

9. pyruvate:ferredoxin 2-oxidoreductase (CoA-acetylating), EC 1.2.7.-, 1.2.7.1
   H(+) + CO(2) + reduced ferredoxin + acetyl-CoA(4-) <-> CoA + oxidized ferredoxin + pyruvate  (intracellular)
   Genes: FN0262 or FN1170 or FN1421
   KEGG R01196

10. ATP:pyruvate,water phosphotransferase, EC 2.7.9.2
   H2O + pyruvate + ATP <-> 2 H(+) + AMP + phosphoenolpyruvate + phosphate  (intracellular)
   Genes: FN1765
   KEGG R00199

11. phosphate:oxaloacetate carboxy-lyase (adding phosphate;phosphoenolpyruvate-forming), EC 4.1.1.31
   H(+) + oxaloacetate + phosphate <-> CO(2) + H2O + phosphoenolpyruvate  (intracellular)
   Genes: FN1120
   KEGG R00345

12. ATP:acetate phosphotransferase, EC 2.7.2.1, 2.7.2.15
   acetyl phosphate(2-) + ADP <-> acetate + ATP  (intracellular)
   Genes: FN1171
   KEGG R00315

Subsystem: Methane metabolism